One subsystem of Blautia obeum ATCC 29174 (cgj-tang/MAMBO_MCMC_run), a genome-scale metabolic model of Blautia obeum ATCC 29174: 45 reactions and 34 genes.
The model file names no subsystems; reactions are grouped by the subsystem or pathway that their identifiers have in BiGG, VMH, KEGG or MetaCyc, so a group may be only a fragment of its pathway.

1. 3-oxoacyl-[acyl-carrier-protein] reductase (n-C4:0), EC 1.1.1.100
   Acetoacetyl-ACP + H+ + NADPH <-> (3R)-3-Hydroxyacyl-[acyl-carrier protein] + NADP+  (cytosol)
   Genes: g.1354.peg.3096 or g.1354.peg.414 or g.1354.peg.2415

2. 3-oxoacyl-[acyl-carrier-protein] synthase (n-C10:0), EC 2.3.1.41
   H+ + Malonyl-[acyl-carrier protein] + Octanoyl-ACP (n-C8:0ACP) -> 3-Oxodecanoyl-[acyl-carrier protein] + acyl carrier protein + CO2  (cytosol)
   Genes: g.1354.peg.647 and g.1354.peg.959

3. 3-oxoacyl-[acyl-carrier-protein] reductase (n-C10:0), EC 1.1.1.100
   3-Oxodecanoyl-[acyl-carrier protein] + H+ + NADPH <-> (R)-3-Hydroxydecanoyl-[acyl-carrier protein] + NADP+  (cytosol)
   Genes: g.1354.peg.2415 or g.1354.peg.3096 or g.1354.peg.414

4. acyl-[acyl-carrier-protein] synthetase  (n-C12:0), EC 6.2.1.20
   acyl carrier protein + ATP + laurate -> AMP + Dodecanoyl-ACP (n-C12:0ACP) + Diphosphate  (cytosol)

5. 3-oxoacyl-[acyl-carrier-protein] synthase (n-C14:0), EC 2.3.1.41
   Dodecanoyl-ACP (n-C12:0ACP) + H+ + Malonyl-[acyl-carrier protein] -> 3-Oxotetradecanoyl-[acyl-carrier protein] + acyl carrier protein + CO2  (cytosol)
   Genes: g.1354.peg.647 and g.1354.peg.959

6. 3-oxoacyl-[acyl-carrier-protein] reductase (n-C14:0), EC 1.1.1.100
   3-Oxotetradecanoyl-[acyl-carrier protein] + H+ + NADPH <-> (R)-3-Hydroxytetradecanoyl-[acyl-carrier protein] + NADP+  (cytosol)
   Genes: g.1354.peg.2415 or g.1354.peg.414 or g.1354.peg.3096

7. 3-oxoacyl-[acyl-carrier-protein] synthase (n-C12:0), EC 2.3.1.41
   Decanoyl-ACP (n-C10:0ACP) + H+ + Malonyl-[acyl-carrier protein] -> 3-Oxododecanoyl-[acyl-carrier protein] + acyl carrier protein + CO2  (cytosol)
   Genes: g.1354.peg.647 and g.1354.peg.959

8. 3-oxoacyl-[acyl-carrier-protein] reductase (n-C12:0), EC 1.1.1.100
   3-Oxododecanoyl-[acyl-carrier protein] + H+ + NADPH <-> (R)-3-Hydroxydodecanoyl-[acyl-carrier protein] + NADP+  (cytosol)
   Genes: g.1354.peg.414 or g.1354.peg.3096 or g.1354.peg.2415

9. 3-oxoacyl-[acyl-carrier-protein] synthase (n-C12:1), EC 2.3.1.41
   cis-dec-3-enoyl-[acyl-carrier protein] (n-C10:1) + H+ + Malonyl-[acyl-carrier protein] -> 3-oxo-cis-dodec-5-enoyl-[acyl-carrier protein] + acyl carrier protein + CO2  (cytosol)

10. 3-oxoacyl-[acyl-carrier-protein] synthase (n-C16:0), EC 2.3.1.41
   H+ + Malonyl-[acyl-carrier protein] + Myristoyl-ACP (n-C14:0ACP) -> 3-Oxohexadecanoyl-[acyl-carrier protein] + acyl carrier protein + CO2  (cytosol)
   Genes: g.1354.peg.647 and g.1354.peg.959

11. 3-oxoacyl-[acyl-carrier-protein] reductase (n-C16:0), EC 1.1.1.100
   3-Oxohexadecanoyl-[acyl-carrier protein] + H+ + NADPH <-> R-3-hydroxypalmitoyl-[acyl-carrier protein] + NADP+  (cytosol)
   Genes: g.1354.peg.3096 or g.1354.peg.414 or g.1354.peg.2415

12. 3-oxoacyl-[acyl-carrier-protein] synthase (n-C16:1), EC 2.3.1.41
   H+ + Malonyl-[acyl-carrier protein] + cis-tetradec-7-enoyl-[acyl-carrier protein] (n-C14:1) -> 3-oxo-cis-palm-9-eoyl-[acyl-carrier protein] + acyl carrier protein + CO2  (cytosol)

13. 3-oxoacyl-[acyl-carrier-protein] synthase (n-C18:0), EC 2.3.1.41
   H+ + Malonyl-[acyl-carrier protein] + Palmitoyl-ACP (n-C16:0ACP) -> 3-Oxooctadecanoyl-[acyl-carrier protein] + acyl carrier protein + CO2  (cytosol)
   Genes: g.1354.peg.647 and g.1354.peg.959

14. 3-oxoacyl-[acyl-carrier-protein] reductase (n-C18:0), EC 1.1.1.100
   3-Oxooctadecanoyl-[acyl-carrier protein] + H+ + NADPH <-> (R)-3-Hydroxyoctadecanoyl-[acyl-carrier protein] + NADP+  (cytosol)
   Genes: g.1354.peg.414 or g.1354.peg.3096 or g.1354.peg.2415

15. 3-oxoacyl-[acyl-carrier-protein] synthase (n-C6:0), EC 2.3.1.41
   Butyryl-ACP (n-C4:0ACP) + H+ + Malonyl-[acyl-carrier protein] -> 3-Oxohexanoyl-[acyl-carrier protein] + acyl carrier protein + CO2  (cytosol)
   Genes: g.1354.peg.647 and g.1354.peg.959

16. 3-oxoacyl-[acyl-carrier-protein] reductase (n-C6:0), EC 1.1.1.100
   3-Oxohexanoyl-[acyl-carrier protein] + H+ + NADPH <-> (R)-3-Hydroxyhexanoyl-[acyl-carrier protein] + NADP+  (cytosol)
   Genes: g.1354.peg.2415 or g.1354.peg.3096 or g.1354.peg.414

17. 3-oxoacyl-[acyl-carrier-protein] synthase (n-C8:0), EC 2.3.1.41
   H+ + Hexanoyl-ACP (n-C6:0ACP) + Malonyl-[acyl-carrier protein] -> 3-Oxooctanoyl-[acyl-carrier protein] + acyl carrier protein + CO2  (cytosol)
   Genes: g.1354.peg.647 and g.1354.peg.959

18. 3-oxoacyl-[acyl-carrier-protein] reductase (n-C8:0), EC 1.1.1.100
   3-Oxooctanoyl-[acyl-carrier protein] + H+ + NADPH <-> (R)-3-Hydroxyoctanoyl-[acyl-carrier protein] + NADP+  (cytosol)
   Genes: g.1354.peg.3096 or g.1354.peg.414 or g.1354.peg.2415

19. enoyl-[acyl-carrier-protein] reductase (NADH) (n-C12:1), EC 1.3.1.9
   H+ + NADH + trans-3-cis-5-dodecenoyl-[acyl-carrier protein] -> cis-dodec-5-enoyl-[acyl-carrier protein] (n-C12:1) + NAD+  (cytosol)

20. 3-oxoacyl-[acyl-carrier-protein] synthase (n-C14:1), EC 2.3.1.41
   cis-dodec-5-enoyl-[acyl-carrier protein] (n-C12:1) + H+ + Malonyl-[acyl-carrier protein] -> 3-oxo-cis-myristol-7-eoyl-[acyl-carrier protein] + acyl carrier protein + CO2  (cytosol)

21. enoyl-[acyl-carrier-protein] reductase (NADH) (n-C16:1), EC 1.3.1.9
   H+ + NADH + trans-3-cis-9-palmitoleoyl-[acyl-carrier protein] -> cis-hexadec-9-enoyl-[acyl-carrier protein] (n-C16:1) + NAD+  (cytosol)

22. 3-oxoacyl-[acyl-carrier-protein] synthase (n-C18:1), EC 2.3.1.41
   H+ + cis-hexadec-9-enoyl-[acyl-carrier protein] (n-C16:1) + Malonyl-[acyl-carrier protein] -> 3-oxo-cis-vacc-11-enoyl-[acyl-carrier protein] + acyl carrier protein + CO2  (cytosol)

23. enoyl-[acyl-carrier-protein] reductase (NADH) (n-C18:1), EC 1.3.1.9
   H+ + NADH + trans-3-cis-11-vacceoyl-[acyl-carrier protein] -> NAD+ + cis-octadec-11-enoyl-[acyl-carrier protein] (n-C18:1)  (cytosol)

24. Ethanolamine ammonia-lyase, EC 4.3.1.7
   etha -> acetaldehyde + Ammonium  (cytosol)
   Genes: g.1354.peg.2008

25. glucosamine-1-phosphate N-acetyltransferase, EC 2.3.1.157
   Acetyl-CoA + D-Glucosamine 1-phosphate -> N-Acetyl-D-glucosamine 1-phosphate + CoA + H+  (cytosol)
   Genes: g.1354.peg.2384 and Unknown

26. UDP-N-acetylglucosamine diphosphorylase, EC 2.7.7.23
   N-Acetyl-D-glucosamine 1-phosphate + H+ + UTP -> Diphosphate + UDP-N-acetyl-alpha-D-glucosamine(2-)  (cytosol)
   Genes: (Unknown and g.1354.peg.2384) or g.1354.peg.3247 or g.1354.peg.3065 or g.1354.peg.495

27. UDP-N-acetylglucosamine:undecaprenylphosphate N-acetylglucosamine -1-phosphate transferase, EC 2.7.8.33
   UDP-N-acetyl-alpha-D-glucosamine(2-) + Undecaprenyl phosphate -> UMP + Undecaprenyl diphospho N-acetyl-glucosamine  (cytosol)
   Genes: Unknown

28. UDP-N-acetylglucosamine 2-epimerase, EC 5.1.3.14
   UDP-N-acetyl-alpha-D-glucosamine(2-) <-> UDP-N-acetyl-D-mannosamine  (cytosol)
   Genes: Unknown

29. UDP-N-acetylglucosamine-N-acetylmuramyl-(pentapeptide)pyrophosphoryl-undecaprenol N-acetylglucosamine transferase, EC 2.4.1.227
   UDP-N-acetyl-alpha-D-glucosamine(2-) + Undecaprenyl-diphospho-N-acetylmuramoyl-L-alanyl-D-glutamyl-meso-2,6-diaminopimeloyl-D-alanyl-D-alanine -> H+ + Undecaprenyl-diphospho-N-acetylmuramoyl-(N-acetylglucosamine)-L-ala-D-glu-meso-2,6-diaminopimeloyl-D-ala-D-ala + UDP  (cytosol)
   Genes: g.1354.peg.1443

30. glucose-1-phosphate thymidylyltransferase, EC 2.7.7.24
   dTTP + D-Glucose 1-phosphate + H+ -> dTDP-glucose(2-) + Diphosphate  (cytosol)
   Genes: g.1354.peg.3301

31. dTDPglucose 4,6-dehydratase, EC 4.2.1.46
   dTDP-glucose(2-) -> dTDP-4-dehydro-6-deoxy-alpha-D-glucose(2-) + H2O  (cytosol)
   Genes: g.1354.peg.3119 or g.1354.peg.3162

32. dTDP-4-dehydrorhamnose 3,5-epimerase, EC 5.1.3.13
   dTDP-4-dehydro-6-deoxy-alpha-D-glucose(2-) -> dTDP-4-dehydro-6-deoxy-L-mannose(2-)  (cytosol)
   Genes: g.1354.peg.3110

33. UTP-glucose-1-phosphate uridylyltransferase (irreversible), EC 2.7.7.9
   D-Glucose 1-phosphate + H+ + UTP -> Diphosphate + UDPglucose  (cytosol)

34. glutamine-fructose-6-phosphate transaminase, EC 2.6.1.16
   D-Fructose 6-phosphate + L-glutamine -> D-Glucosamine 6-phosphate + L-glutamate(1-)  (cytosol)
   Genes: g.1354.peg.2965 or g.1354.peg.3306

35. phosphoglucosamine mutase, EC 5.4.2.10
   D-Glucosamine 1-phosphate <-> D-Glucosamine 6-phosphate  (cytosol)
   Genes: g.1354.peg.2371 or g.1354.peg.2543

36. glutamate racemase, EC 5.1.1.3
   D-Glutamate <-> L-glutamate(1-)  (cytosol)
   Genes: g.1354.peg.1606 or g.1354.peg.2665 or g.1354.peg.2528

37. myo-inositol 1-phosphatase, EC 3.1.3.25
   H2O + 1D-myo-inositol 1-phosphate(2-) -> myo-inositol + phosphate  (cytosol)
   Genes: g.1354.peg.2887

38. UDP-N-acetylenolpyruvoylglucosamine reductase, EC 1.1.1.158
   H+ + NADPH + UDP-N-acetyl-3-O-(1-carboxyvinyl)-D-glucosamine -> NADP+ + UDP-N-acetylmuramate  (cytosol)
   Genes: g.1354.peg.122

39. UDP-N-acetylmuramoyl-L-alanine synthetase, EC 6.3.2.8
   L-alanine + ATP + UDP-N-acetylmuramate -> ADP + H+ + phosphate + UDP-N-acetylmuramoyl-L-alanine  (cytosol)
   Genes: g.1354.peg.2336

40. UDP-N-acetylmuramoyl-L-alanyl-D-glutamate synthetase, EC 6.3.2.9
   ATP + D-Glutamate + UDP-N-acetylmuramoyl-L-alanine -> ADP + H+ + phosphate + UDP-N-acetylmuramoyl-L-alanyl-D-glutamate  (cytosol)
   Genes: g.1354.peg.2976

41. UDP-N-acetylmuramoyl-L-alanyl-D-glutamyl-meso-2,6-diaminopimelate synthetase, EC 6.3.2.13
   meso-2,6-Diaminoheptanedioate + ATP + UDP-N-acetylmuramoyl-L-alanyl-D-glutamate -> ADP + H+ + phosphate + UDP-N-acetylmuramoyl-L-alanyl-D-gamma-glutamyl-meso-2,6-diaminopimelate  (cytosol)
   Genes: g.1354.peg.2212

42. UDP-N-acetylmuramoyl-L-alanyl-D-glutamyl-meso-2,6-diaminopimeloyl-D-alanyl-D-alanine synthetase, EC 6.3.2.15
   D-Alanyl-D-alanine + ATP + UDP-N-acetylmuramoyl-L-alanyl-D-gamma-glutamyl-meso-2,6-diaminopimelate -> ADP + H+ + phosphate + UDP-N-acetylmuramoyl-L-alanyl-D-glutamyl-meso-2,6-diaminopimeloyl-D-alanyl-D-alanine  (cytosol)
   Genes: g.1354.peg.2453

43. phospho-N-acetylmuramoyl-pentapeptide-transferase (meso-2,6-diaminopimelate), EC 2.7.8.13
   Undecaprenyl phosphate + UDP-N-acetylmuramoyl-L-alanyl-D-glutamyl-meso-2,6-diaminopimeloyl-D-alanyl-D-alanine -> Undecaprenyl-diphospho-N-acetylmuramoyl-L-alanyl-D-glutamyl-meso-2,6-diaminopimeloyl-D-alanyl-D-alanine + UMP  (cytosol)
   Genes: g.1354.peg.2121

44. undecaprenyl-diphosphatase, EC 3.6.1.27
   H2O + Undecaprenyl diphosphate -> H+ + phosphate + Undecaprenyl phosphate  (cytosol)
   Genes: g.1354.peg.3100 or g.1354.peg.2755

45. UDPgalactopyranose mutase, EC 5.4.99.9
   UDP-D-galactose(2-) -> UDP-D-galacto-1,4-furanose  (cytosol)
   Genes: g.1354.peg.3009 or g.1354.peg.2761

Genes: g.1354.peg.2415, g.1354.peg.3096, g.1354.peg.414, g.1354.peg.647, g.1354.peg.959, Unknown, g.1354.peg.2008, g.1354.peg.2384, g.1354.peg.3301, g.1354.peg.2965, g.1354.peg.3306, g.1354.peg.1606, g.1354.peg.2665, g.1354.peg.2528, g.1354.peg.2887, g.1354.peg.2121, g.1354.peg.2371, g.1354.peg.2543, g.1354.peg.3110, g.1354.peg.3119, g.1354.peg.3162, g.1354.peg.2212, g.1354.peg.3247, g.1354.peg.3065, g.1354.peg.495, g.1354.peg.1443, g.1354.peg.2976, g.1354.peg.2336, g.1354.peg.122, g.1354.peg.3100, g.1354.peg.2755, g.1354.peg.3009, g.1354.peg.2761, g.1354.peg.2453

Subsystem: Cell Envelope Biosynthesis